Path2Models BMID000000141839: Biosynthesis of vancomycin group antibiotics
Organism: Escherichia coli O6:K15:H31 (strain 536 / UPEC)
1 reaction and 2 genes.
The model assigns no subsystems; reactions are grouped by the KEGG pathway of their KEGG reaction, so a group may be only a fragment of its pathway. Arrows are two-way because the pipeline did not curate directions.

1. dTDPglucose 4,6-hydro-lyase, EC 4.2.1.46
   H2O + dTDP-4-dehydro-6-deoxy-alpha-D-glucose ⇌ dTDP-alpha-D-glucose  (intracellular)
   Genes: ECP_3979 or MetaCyc_GIY5_4011_MONOMER